One subsystem of ecYeastGEM_Std (SysBioChalmers/workshops), a genome-scale metabolic model of Saccharomyces cerevisiae S288C: 14 reactions and 8 genes.

- acetyl-CoA + ATP + bicarbonate + 0.00022584 prot_P48445 + 8.5022e-06 prot_Q00955 => ADP + H+ + malonyl-CoA + phosphate in the cytoplasm. acetyl-CoA carboxylase, reaction (No1), encoded by BPL1 and ACC1.
- acetyl-ACP [mitochondrion] + carboxyacetyl-ACP [mitochondrion] + H+ [mitochondrion] + 5.0413e-07 prot_P32463 [cytoplasm] + 5.0413e-07 prot_P39525 [cytoplasm] => CO2 [mitochondrion] + ACP1 [mitochondrion] + acetoacetyl-ACP [mitochondrion]. B-ketoacyl-ACP synthase (acetoacetyl-ACP) (No1), encoded by CEM1 and ACP1.
- H+ [mitochondrion] + NADPH [mitochondrion] + acetoacetyl-ACP [mitochondrion] + 2.3641e-06 prot_P35731 [cytoplasm] => NADP(+) [mitochondrion] + 3-hydroxybutanoyl-ACP [mitochondrion]. 3-oxoacyl-ACP reductase (3-hydroxybutanoyl-ACP) (No1), encoded by OAR1.
- carboxyacetyl-ACP [mitochondrion] + H+ [mitochondrion] + butanoyl-ACP [mitochondrion] + 5.0413e-07 prot_P32463 [cytoplasm] + 5.0413e-07 prot_P39525 [cytoplasm] => CO2 [mitochondrion] + ACP1 [mitochondrion] + 3-oxo-hexanoyl-ACP [mitochondrion]. B-ketoacyl-ACP synthase (3-oxo-hexanoyl-ACP) (No1), encoded by CEM1 and ACP1.
- H+ [mitochondrion] + NADPH [mitochondrion] + 3-oxo-hexanoyl-ACP [mitochondrion] + 2.3641e-06 prot_P35731 [cytoplasm] => NADP(+) [mitochondrion] + 3-hydroxyhexanoyl-ACP [mitochondrion]. 3-oxoacyl-ACP reductase (3-hydroxyhexanoyl-ACP) (No1), encoded by OAR1.
- carboxyacetyl-ACP [mitochondrion] + H+ [mitochondrion] + hexanoyl-ACP [mitochondrion] + 5.0413e-07 prot_P32463 [cytoplasm] + 5.0413e-07 prot_P39525 [cytoplasm] => CO2 [mitochondrion] + ACP1 [mitochondrion] + 3-oxo-octanoyl-ACP [mitochondrion]. B-ketoacyl-ACP synthase (3-oxo-octanoyl-ACP) (No1), encoded by CEM1 and ACP1.
- H+ [mitochondrion] + NADPH [mitochondrion] + 3-oxo-octanoyl-ACP [mitochondrion] + 2.3641e-06 prot_P35731 [cytoplasm] => NADP(+) [mitochondrion] + 3-hydroxyoctanoyl-ACP [mitochondrion]. 3-oxoacyl-ACP reductase (3-hydroxyoctanoyl-ACP) (No1), encoded by OAR1.
- 8-amino-7-oxononanoate + S-adenosyl-L-methionine + 0.23148 prot_P50277 => 7,8-diaminononanoate + S-adenosyl-4-methylthio-2-oxobutanoate in the cytoplasm. adenosylmethionine-8-amino-7-oxononanoate transaminase (No1), encoded by BIO3.
- 7,8-diaminononanoate + ATP + CO2 + 0.19841 prot_P53630 => ADP + dethiobiotin + 3 H+ + phosphate in the cytoplasm. dethiobiotin synthase (No1), encoded by BIO4.
- dethiobiotin + polysulphur + 0.50505 prot_P32451 => biotin + 2 H+ in the cytoplasm. biotin synthase (No1), encoded by BIO2.
- ATP + biotin + H+ + 6.1728e-10 prot_P48445 => biotinyl-5'-AMP + diphosphate in the cytoplasm. biotin-[acetyl-CoA-carboxylase] ligase (No1), encoded by BPL1.
- biotin + 2 H+ + 0.50505 prot_P32451 => dethiobiotin + polysulphur in the cytoplasm. biotin synthase (reversible) (No1), encoded by BIO2.
- ADP + dethiobiotin + 3 H+ + phosphate + 0.19841 prot_P53630 => 7,8-diaminononanoate + ATP + CO2 in the cytoplasm. dethiobiotin synthase (reversible) (No1), encoded by BIO4.
- 7,8-diaminononanoate + S-adenosyl-4-methylthio-2-oxobutanoate + 0.23148 prot_P50277 => 8-amino-7-oxononanoate + S-adenosyl-L-methionine in the cytoplasm. adenosylmethionine-8-amino-7-oxononanoate transaminase (reversible) (No1), encoded by BIO3.

Subsystem: Biotin metabolism